Path2Models BMID000000141646: Galactose metabolism
Organism: Petrotoga mobilis (strain DSM 10674 / SJ95)
23 reactions and 23 genes.
The model assigns no subsystems; reactions are grouped by the KEGG pathway of their KEGG reaction, so a group may be only a fragment of its pathway. Arrows are two-way because the pipeline did not curate directions.

reaction | equation | compartment | EC | gene rule | PMID
MNXR14890_i: ATP:alpha-D-glucose 6-phosphotransferase | H(+) + alpha-D-glucose 6-phosphate(2-) + ADP ⇌ ATP + alpha-D-glucose | intracellular | 2.7.1.1, 2.7.1.2 | Pmob_0466 or Pmob_0855 or Pmob_1217 | -
MNXR14892_i: alpha-D-Glucose 6-phosphate phosphohydrolase | H2O + alpha-D-glucose 6-phosphate(2-) ⇌ phosphate + alpha-D-glucose | intracellular | 3.1.3.9 | Pmob_0466 or Pmob_0855 or Pmob_1217 | -
MNXR4173_i: ATP:D-tagatose-6-phosphate 1-phosphotransferase | H(+) + D-tagatose 1,6-bisphosphate + ADP ⇌ ATP + D-tagatofuranose 6-phosphate(2-) | intracellular | 2.7.1.11, 2.7.1.144, 2.7.1.145, 2.7.1.56 | Pmob_0993 or Pmob_1767 or Pmob_1788 or Pmob_1916 or MetaCyc_GH51_1835_MONOMER | -
MNXR59463_i: CTP:D-Tagatose 6-phosphate 1-phosphotransferase | 2 H(+) + D-tagatose 1,6-bisphosphate + CDP ⇌ CTP(3-) + D-tagatofuranose 6-phosphate(2-) | intracellular | 2.7.1.11 | Pmob_0993 or Pmob_1767 or Pmob_1788 or Pmob_1916 | -
MNXR59464_i: UTP:D-Tagatose 6-phosphate 1-phosphotransferase | 2 H(+) + D-tagatose 1,6-bisphosphate + UDP ⇌ UTP (3-) + D-tagatofuranose 6-phosphate(2-) | intracellular | 2.7.1.11 | Pmob_0993 or Pmob_1767 or Pmob_1788 or Pmob_1916 | -
MNXR59465_i: ITP:D-Tagatose 6-phosphate 1-phosphotransferase | 2 H(+) + D-tagatose 1,6-bisphosphate + IDP ⇌ ITP(3-) + D-tagatofuranose 6-phosphate(2-) | intracellular | 2.7.1.11 | Pmob_0993 or Pmob_1767 or Pmob_1788 or Pmob_1916 | -
MNXR55540_i: UTP:alpha-D-galactose-1-phosphate uridylyltransferase | H(+) + diphosphate(3-) + UDP-alpha-D-galactose ⇌ H(+) + UTP (3-) + alpha-D-galactose 1-phosphate(2-) | intracellular | 2.7.7.10 | Pmob_0831 or Pmob_1106 | -
MNXR56013_i: UDP-glucose:alpha-D-galactose-1-phosphate uridylyltransferase | alpha-D-galactose 1-phosphate(2-) + UDP-D-glucose(2-) ⇌ alpha-D-glucose 1-phosphate(2-) + UDP-alpha-D-galactose | intracellular | 2.7.7.12 | Pmob_0831 or Pmob_1106 or MetaCyc_GH51_860_MONOMER or MetaCyc_GH51_1140_MONOMER | -
MNXR34277_i: alpha-D-Glucose 1-phosphate 1,6-phosphomutase | alpha-D-glucose 6-phosphate(2-) ⇌ alpha-D-glucose 1-phosphate(2-) | intracellular | 5.4.2.10, 5.4.2.2, 5.4.2.5, 5.4.2.6, 5.4.2.8 | MetaCyc_GH51_1808_MONOMER or MetaCyc_GH51_1911_MONOMER | -
MNXR55998_i: UDP-glucose 4-epimerase | UDP-D-glucose(2-) ⇌ UDP-alpha-D-galactose | intracellular | 5.1.3.2 | Pmob_1064 or MetaCyc_GH51_1097_MONOMER | -
MNXR55999_i: UDP-D-galactopyranose furanomutase | UDP-alpha-D-galactose ⇌ UDP-alpha-D-galactofuranose | intracellular | 5.4.99.9 | - | -
MNXR32659_i: ATP:D-galactose 1-phosphotransferase | H(+) + alpha-D-galactose 1-phosphate(2-) + ADP ⇌ ATP + D-galactopyranose | intracellular | 2.7.1.6 | Pmob_0830 | -
MNXR35877_i: R03634 | raffinose + D-galactopyranose ⇌ stachyose + H2O | intracellular | 3.2.1.22 | Pmob_0127 or Pmob_0825 or Pmob_0853 | -
MNXR59878_i: R05549 | melibiose + D-galactopyranose ⇌ manninotriose + H2O | intracellular | 3.2.1.22 | Pmob_0127 or Pmob_0825 or Pmob_0853 | -
MNXR32322_i: Raffinose galactohydrolase | H2O + raffinose ⇌ sucrose + D-galactopyranose | intracellular | 3.2.1.22 | Pmob_0127 or Pmob_0825 or Pmob_0853 | -
MNXR31560_i: Galactosylglycerol galactohydrolase | H2O + 3-beta-D-galactosyl-sn-glycerol ⇌ alditol + D-galactopyranose | intracellular | 3.2.1.22 | Pmob_0127 or Pmob_0825 or Pmob_0853 | -
MNXR31168_i: Epimelibiose galactohydrolase | H2O + Epimelibiose ⇌ D-mannopyranose + D-galactopyranose | intracellular | 3.2.1.22 | Pmob_0127 or Pmob_0825 or Pmob_0853 | -
MNXR55703_i: Melibiitol galactohydrolase | H2O + 1-O-β-D-glucopyranosyl-D-mannitol ⇌ D-glucitol + D-galactopyranose | intracellular | 3.2.1.22 | Pmob_0127 or Pmob_0825 or Pmob_0853 | -
MNXR31508_i: 3-O-alpha-D-Galactosyl-1D-myo-inositol galactohydrolase | H2O + alpha-D-galactosyl-(1->3)-1D-myo-inositol ⇌ myo-inositol + D-galactopyranose | intracellular | 3.2.1.22 | Pmob_0127 or Pmob_0825 or Pmob_0853 | -
MNXR59222_i: Galactan galactohydrolase | H2O + galactan ⇌ galactan + D-galactopyranose | intracellular | 3.2.1.23 | Pmob_0829 | -
MNXR31035_i: melibiose galactohydrolase | melibiose + H2O ⇌ D-glucopyranose + D-galactopyranose | intracellular | 3.2.1.20, 3.2.1.22 | Pmob_0127 or Pmob_0825 or Pmob_0853 | -
MNXR55928_i: sucrose glucohydrolase | sucrose + H2O ⇌ beta-D-fructofuranose + D-glucopyranose | intracellular | 3.2.1.10, 3.2.1.20, 3.2.1.26, 3.2.1.48 | Pmob_1108 | -
MNXR59797_i: N-acetyl-D-galactosamine 6-phosphate amidohydrolase | H2O + N-acetyl-D-galactosamine 6-phosphate ⇌ acetate + D-galactosamine 6-phosphate | intracellular | 3.5.1.25 | MetaCyc_GH51_1593_MONOMER | -